M_barkeri_model_iMG746_trimmed_nocaps (PhysiCelldFBA/pcdfba-release-runs): Vitamins Cofactor Biosynthesis
Organism: an organism or community that the file does not name
80 reactions and 65 genes.

1. acid phosphatase FMN (ACP1_FMN), EC 3.1.3.102, 3.1.3.2
   FMN + H2O => Phosphate + Riboflavin  (cytoplasm)
   Genes: Mbar_A1192

2. 5 hydroxybenzimidazole synthase (5HBZIDS)
   Riboflavin => 5-hydroxybenzimidazole + unknown-riboflavin-degradation-product  (cytoplasm)

3. Nicotinate nucleotide 5 hydroxybenzimidazole phosphoribosyltransferase (NN5HBPRT)
   5-hydroxybenzimidazole + Nicotinate-D-ribonucleotide => N1-5-Phospho-alpha-D-ribosyl-5-hydroxybenzimidazole + H + Nicotinate  (cytoplasm)

4. alpha ribazole 5 phosphate phosphatase (RZ5PP2)
   N1-5-Phospho-alpha-D-ribosyl-5-hydroxybenzimidazole + H2O => Phosphate + N1-alpha-D-ribosyl-5-hydroxybenzimidazole  (cytoplasm)
   Genes: Mbar_A3455

5. Adenosylcobalamin 5 phosphate synthase (ADOCBLS2)
   Adenosine-GDP-cobinamide + N1-alpha-D-ribosyl-5-hydroxybenzimidazole => Adenosylcobalamin-HBI + GMP + H  (cytoplasm)
   Genes: Mbar_A3456

6. NAPRTase rev (NAPRTr)
   H + Nicotinate + 5-Phospho-alpha-D-ribose-1-diphosphate <=> Nicotinate-D-ribonucleotide + Diphosphate  (cytoplasm)
   Genes: Mbar_A3022

7. nicotinate nucleotide adenylyltransferase (NNAT)
   ATP + H + Nicotinate-D-ribonucleotide => Deamino-NAD + Diphosphate  (cytoplasm)
   Genes: Mbar_A0256

8. Adenosyl cobinamide amidohydrolase (ADOCBIAH), EC 3.5.1.90
   Adenosyl-cobinamide + H2O => adenosyl-cobyric-acid + 1-Aminopropan-2-ol  (cytoplasm)
   Genes: Mbar_A3636

9. adenosylcobinamide phosphate synthase (ADCPS2), EC 6.3.1.10
   adenosyl-cobyric-acid + D-1-Aminopropan-2-ol-O-phosphate + ATP => Adenosyl-cobinamide-phosphate + ADP + H + Phosphate  (cytoplasm)
   Genes: Mbar_A3454

10. Adenosyl cobinamide phosphate guanyltransferase (ACBIPGT), EC 2.7.7.62
   Adenosyl-cobinamide-phosphate + GTP + H => Adenosine-GDP-cobinamide + Diphosphate  (cytoplasm)
   Genes: Mbar_A3457

11. 3 4 Dihydroxy 2 butanone 4 phosphate synthase (DB4PS), EC 4.1.99.12
   D-Ribulose-5-phosphate => 3-4-dihydroxy-2-butanone-4-phosphate + Formate + H  (cytoplasm)
   Genes: Mbar_A1524

12. riboflavin synthase (RBFSa), EC 2.5.1.78, 2.5.1.9
   4-1-D-Ribitylamino-5-aminouracil + 3-4-dihydroxy-2-butanone-4-phosphate => 6-7-Dimethyl-8-1-D-ribityl-lumazine + 2 H2O + Phosphate  (cytoplasm)
   Genes: Mbar_A2081 and Mbar_A2082

13. riboflavin synthase (RBFSb), EC 2.5.1.9
   2 6-7-Dimethyl-8-1-D-ribityl-lumazine => 4-1-D-Ribitylamino-5-aminouracil + Riboflavin  (cytoplasm)
   Genes: Mbar_A2081 and Mbar_A2082

14. 7 8 didemethyl 8 hydroxy 5 deazariboflavin synthetase (DMHDRFS)
   3-4-Hydroxyphenyl-pyruvate + 4-1-D-Ribitylamino-5-aminouracil + H2O + 2 Nicotinamide-adenine-dinucleotide-phosphate => 7-8-didemethyl-8-hydroxy-5-deazariboflavin + 3 H + 2 Nicotinamide-adenine-dinucleotide-phosphate--reduced + Ammonium + Oxalate  (cytoplasm)
   Genes: Mbar_A3415 and (Mbar_A3416 or Mbar_A3417)

15. LPPGFo 2 phospho L lactate transferase (LPFPLT), EC 2.7.8.28
   7-8-didemethyl-8-hydroxy-5-deazariboflavin + lactyl-2-diphospho-5--guanosine => coenzyme-ferredoxin-420-0 + GMP + H  (cytoplasm)
   Genes: Mbar_A1631

16. gamma F420 0gamma L glutamate ligase (GF4GL_0), EC 6.3.2.31
   coenzyme-ferredoxin-420-0 + L-Glutamate + GTP => coenzyme-ferredoxin-420-1 + GDP + H + Phosphate  (cytoplasm)
   Genes: Mbar_A0855 or Mbar_A2311

17. gamma F420 1gamma L glutamate ligase (GF4GL_1), EC 6.3.2.34
   coenzyme-ferredoxin-420-1 + L-Glutamate + GTP => coenzyme-ferredoxin-420-2-oxidized + GDP + H + Phosphate  (cytoplasm)
   Genes: Mbar_A0855 or Mbar_A2311

18. coenzyme F390 synthetase ATP (CF3Sa), EC 2.7.7.
   ATP + coenzyme-ferredoxin-420-2-oxidized + H => coenzyme-F390-adenosine + Diphosphate  (cytoplasm)
   Genes: Mbar_A0508

19. coenzyme F390 hydrolase ATP (CF3Ha)
   coenzyme-F390-adenosine + H2O => AMP + coenzyme-ferredoxin-420-2-oxidized + 2 H  (cytoplasm)

20. coenzyme F390 synthetase GTP (CF3Sg), EC 2.7.7.
   coenzyme-ferredoxin-420-2-oxidized + GTP => coenzyme-F390-guanosine + Diphosphate  (cytoplasm)
   Genes: Mbar_A0508

21. coenzyme F390 hydrolase GTP (CF3Hg)
   coenzyme-F390-guanosine + H2O => coenzyme-ferredoxin-420-2-oxidized + GMP + H  (cytoplasm)

22. gamma F420 2gamma L glutamate ligase (GF4GL_2)
   coenzyme-ferredoxin-420-2-oxidized + L-Glutamate + GTP => coenzyme-ferredoxin-420-3 + GDP + H + Phosphate  (cytoplasm)
   Genes: Mbar_A0855 or Mbar_A2311

23. gamma F420 3gamma L glutamate ligase (GF4GL_3)
   coenzyme-ferredoxin-420-3 + L-Glutamate + GTP => coenzyme-ferredoxin-420-4 + GDP + H + Phosphate  (cytoplasm)
   Genes: Mbar_A0855 or Mbar_A2311

24. gamma F420 4gamma L glutamate ligase (GF4GL_4)
   coenzyme-ferredoxin-420-4 + L-Glutamate + GTP => coenzyme-ferredoxin-420-5 + GDP + H + Phosphate  (cytoplasm)
   Genes: Mbar_A0855 or Mbar_A2311

25. gamma F420 5gamma L glutamate ligase (GF4GL_5)
   coenzyme-ferredoxin-420-5 + L-Glutamate + GTP => coenzyme-ferredoxin-420-6 + GDP + H + Phosphate  (cytoplasm)
   Genes: Mbar_A0855 or Mbar_A2311

26. gamma F420 6gamma L glutamate ligase (GF4GL_6)
   coenzyme-ferredoxin-420-6 + L-Glutamate + GTP => coenzyme-ferredoxin-420-7 + GDP + H + Phosphate  (cytoplasm)
   Genes: Mbar_A0855 or Mbar_A2311

27. isopentenyl diphosphate isomerase type3 (IPDDI3x)
   coenzyme-ferredoxin-420-2-oxidized + 2 H + Isopentenyl-diphosphate + Nicotinamide-adenine-dinucleotide--reduced => Dimethylallyl-diphosphate + coenzyme-ferredoxin-420-2-reduced + Nicotinamide-adenine-dinucleotide  (cytoplasm)
   Genes: Mbar_A1419

28. S alpha hydroxyglutarate dehydrogenase (AHGDx), EC 1.1.1.272, 1.1.1.399, 1.1.1.
   S-2-Hydroxyglutarate + Nicotinamide-adenine-dinucleotide <=> 2-Oxoglutarate + H + Nicotinamide-adenine-dinucleotide--reduced  (cytoplasm)

29. cob II yrinic acid a c diamide reductase (CYRDAR)
   2 Cob-II-yrinate-a-c-diamide + Nicotinamide-adenine-dinucleotide--reduced => 2 Cob-I-yrinate-a-c-diamide + H + Nicotinamide-adenine-dinucleotide  (cytoplasm)

30. cob I yrinic acid a c diamide adenosyltransferase (CYRDAAT), EC 2.5.1.17
   ATP + Cob-I-yrinate-a-c-diamide + H => Adenosyl-cobyrinate-diamide + Inorganic-triphosphate  (cytoplasm)
   Genes: Mbar_A1365

31. adenosylcobyric acid synthase glutamine hydrolysing (ADCYRS), EC 6.3.5.10
   Adenosyl-cobyrinate-diamide + 4 ATP + 4 L-Glutamine + 4 H2O => adenosyl-cobyric-acid + 4 ADP + 4 L-Glutamate + 4 H + 4 Phosphate  (cytoplasm)
   Genes: Mbar_A3191

32. dihydrofolate synthase (DHFS), EC 6.3.2.12, 6.3.2.17
   ATP + Dihydropteroate + L-Glutamate => ADP + 7-8-Dihydrofolate + H + Phosphate  (cytoplasm)

33. dihydrofolate reductase (DHFR), EC 1.5.1.3
   7-8-Dihydrofolate + H + Nicotinamide-adenine-dinucleotide-phosphate--reduced <=> Nicotinamide-adenine-dinucleotide-phosphate + 5-6-7-8-Tetrahydrofolate  (cytoplasm)

34. malate dehydrogenase NADP (MDHy), EC 1.1.1.299, 1.1.1.82
   L-Malate + Nicotinamide-adenine-dinucleotide-phosphate <=> H + Nicotinamide-adenine-dinucleotide-phosphate--reduced + Oxaloacetate  (cytoplasm)
   Genes: Mbar_A1748

35. precorrin 6A reductase (CPC6R), EC 1.3.1.54
   cobalt-precorrin-6 + 2 H + Nicotinamide-adenine-dinucleotide-phosphate--reduced => cobalt-dihydro-precorrin-6 + Nicotinamide-adenine-dinucleotide-phosphate  (cytoplasm)

36. precorrin 6Y C5 15 methyltransferase decarboxylating (CPC6MT), EC 2.1.1.132
   2 S-Adenosyl-L-methionine + cobalt-dihydro-precorrin-6 => 2 S-Adenosyl-L-homocysteine + CO2 + cobalt-precorrin-8 + 2 H  (cytoplasm)
   Genes: Mbar_A0625 or Mbar_A1492

37. precorrin 8X methylmutase (CPC8MM), EC 5.4.99.60
   cobalt-precorrin-8 + H <=> Cobyrinate  (cytoplasm)
   Genes: Mbar_A0630

38. Cob II yrinate a c diamide synthase glutamine hydrolysing (CYRDAS)
   2 ATP + Cobyrinate + 2 L-Glutamine + H2O => 2 ADP + Cob-II-yrinate-a-c-diamide + 2 L-Glutamate + H + Diphosphate  (cytoplasm)
   Genes: Mbar_A0348 or Mbar_A1187 or Mbar_A2158

39. 2 5 diamino 6 ribosylamino 4 3H pyrimidinone 5 phosphate reductase nadph (DROPPRy)
   2-5-Diamino-6-hydroxy-4-5-phosphoribosylamino-pyrimidine + H + Nicotinamide-adenine-dinucleotide-phosphate--reduced => 2-5-diamino-6-ribitylamino-4-3H-pyrimidinone-5-phosphate + Nicotinamide-adenine-dinucleotide-phosphate  (cytoplasm)
   Genes: (Mbar_A0489 or Mbar_A1048) and Mbar_A0752

40. 2 5 diamino 6 ribitylamino 4 3H pyrimidinone 5 phosphate deaminase (DRTPPD)
   2-5-diamino-6-ribitylamino-4-3H-pyrimidinone-5-phosphate + H2O + H => 5-Amino-6-5-phosphoribitylamino-uracil + Ammonium  (cytoplasm)
   Genes: (Mbar_A0489 or Mbar_A1048) and Mbar_A0752

41. pyrimidine phosphatase (PMDPHT), EC 3.1.3.-, 3.1.3.104
   5-Amino-6-5-phosphoribitylamino-uracil + H2O => 4-1-D-Ribitylamino-5-aminouracil + Phosphate  (cytoplasm)

42. glutamyl tRNA reductase (GLUTRR), EC 1.2.1.70
   L-Glutamyl-tRNA-Glu + 2 H + Nicotinamide-adenine-dinucleotide-phosphate--reduced => L-Glutamate-1-semialdehyde + Nicotinamide-adenine-dinucleotide-phosphate + tRNA-Glu  (cytoplasm)
   Genes: Mbar_A1462

43. glutamate 1 semialdehyde aminotransferase (G1SATi)
   L-Glutamate-1-semialdehyde => 5-Amino-4-oxopentanoate + H  (cytoplasm)
   Genes: Mbar_A1464

44. porphobilinogen synthase (PPBNGS), EC 4.2.1.24
   2 5-Amino-4-oxopentanoate <=> 2 H2O + H + Porphobilinogen  (cytoplasm)
   Genes: Mbar_A1463

45. hydroxymethylbilane synthase (HMBS), EC 2.5.1.61, 4.3.1.8
   H2O + 4 Porphobilinogen => Hydroxymethylbilane + 4 Ammonium  (cytoplasm)
   Genes: Mbar_A1465

46. uroporphyrinogen III synthase (UPP3S), EC 4.2.1.75
   Hydroxymethylbilane => H2O + Uroporphyrinogen-III  (cytoplasm)
   Genes: Mbar_A1792

47. uroporphyrinogen methyltransferase (UPP3MT), EC 2.1.1.107
   2 S-Adenosyl-L-methionine + Uroporphyrinogen-III => 2 S-Adenosyl-L-homocysteine + dihydrosirohydrochlorin + H  (cytoplasm)
   Genes: Mbar_A1791

48. coenzyme F430 precursor synthase 1 aminase (F430S1)
   2 ATP + dihydrosirohydrochlorin + 2 L-Glutamine + 2 H2O + nickel => 2 ADP + coenzyme-F430-precursor-1 + 2 L-Glutamate + 4 H + 2 Phosphate  (cytoplasm)
   Genes: Mbar_A1776

49. coenzyme F430 precursor synthase 2 reduction (F430S2)
   coenzyme-F430-precursor-1 + H + Nicotinamide-adenine-dinucleotide--reduced => coenzyme-F430-precursor-2 + Nicotinamide-adenine-dinucleotide  (cytoplasm)

50. coenzyme F430 precursor synthase 3 reduction (F430S3)
   coenzyme-F430-precursor-2 + H + Nicotinamide-adenine-dinucleotide--reduced => coenzyme-f430-precursor-3 + Nicotinamide-adenine-dinucleotide  (cytoplasm)

51. coenzyme F430 precursor synthase 4 cyclization (F430S4)
   coenzyme-f430-precursor-3 => 15-17-seco-F430-17-acid  (cytoplasm)

52. coenzyme F430 precursor synthase 5 cyclization (F430S5)
   H + 15-17-seco-F430-17-acid => coenzyme-F430 + H2O  (cytoplasm)

53. methylenetetrahydrofolate dehydrogenase NAD (MTHFD2i), EC 1.5.1.15
   5-10-Methylenetetrahydrofolate + Nicotinamide-adenine-dinucleotide => H + 5-10-Methenyltetrahydrofolate + Nicotinamide-adenine-dinucleotide--reduced  (cytoplasm)
   Genes: Mbar_A2315

54. methenyltetrahydrofolate cyclohydrolase (MTHFC), EC 1.5.1.15, 3.5.4.9
   H2O + 5-10-Methenyltetrahydrofolate <=> 10-Formyltetrahydrofolate  (cytoplasm)
   Genes: Mbar_A2315

55. 2 5 diamino 6 ribosylamino 4 3H pyrimidinone 5 phosphate reductase (DROPPRx)
   2-5-Diamino-6-hydroxy-4-5-phosphoribosylamino-pyrimidine + H + Nicotinamide-adenine-dinucleotide--reduced => 2-5-diamino-6-ribitylamino-4-3H-pyrimidinone-5-phosphate + Nicotinamide-adenine-dinucleotide  (cytoplasm)
   Genes: (Mbar_A0489 or Mbar_A1048) and Mbar_A0752

56. NAD kinase (NADK), EC 2.7.1.23
   ATP + Nicotinamide-adenine-dinucleotide => ADP + H + Nicotinamide-adenine-dinucleotide-phosphate  (cytoplasm)
   Genes: Mbar_A2191

57. lactaldehyde dehydrogenase (LCAD)
   H2O + L-Lactaldehyde + Nicotinamide-adenine-dinucleotide <=> 2 H + L-Lactate + Nicotinamide-adenine-dinucleotide--reduced  (cytoplasm)
   Genes: Mbar_A0503 or Mbar_A1620 or Mbar_A2542

58. 2 phospho L lactate synthase (2PLS)
   GTP + L-Lactate => 2-phospho-L-lactate + GDP + H  (cytoplasm)

59. LPPG synthetase (LPPGS), EC 2.7.7.68
   2-phospho-L-lactate + GTP + H => lactyl-2-diphospho-5--guanosine + Diphosphate  (cytoplasm)
   Genes: Mbar_A3457

60. 5,10-methylenetetrahydrofolate reductase (NADH) (MTHFR2), EC 1.5.1.20
   H + 5-10-Methylenetetrahydrofolate + Nicotinamide-adenine-dinucleotide--reduced => 5-Methyltetrahydrofolate + Nicotinamide-adenine-dinucleotide  (cytoplasm)
   Genes: Mbar_A2312

61. L-aspartate:NAD+ oxidoreductase (ASPO2x)
   L-Aspartate + Nicotinamide-adenine-dinucleotide => H + Iminoaspartate + Nicotinamide-adenine-dinucleotide--reduced  (cytoplasm)
   Genes: Mbar_A1866

62. quinolinate synthase (QULNS), EC 2.5.1.72
   Dihydroxyacetone-phosphate + Iminoaspartate => 2 H2O + H + Phosphate + Quinolinate  (cytoplasm)
   Genes: Mbar_A1865

63. nicotinate nucleotide diphosphorylase carboxylating (NNDPR), EC 2.4.2.19
   2 H + 5-Phospho-alpha-D-ribose-1-diphosphate + Quinolinate => CO2 + Nicotinate-D-ribonucleotide + Diphosphate  (cytoplasm)
   Genes: Mbar_A1304 or Mbar_A1867

64. NAD+ phosphohydrolase (NADDP), EC 3.6.1.22, 3.6.1.9
   H2O + Nicotinamide-adenine-dinucleotide => AMP + 2 H + NMN  (cytoplasm)
   Genes: Mbar_A2829

65. nicotinamide nucleotide adenylyltransferase (NMNAT), EC 2.7.7.1, 2.7.7.18
   ATP + H + NMN => Nicotinamide-adenine-dinucleotide + Diphosphate  (cytoplasm)
   Genes: Mbar_A0256

66. sirohydrochlorin cobaltochelatase (SHCHCC), EC 4.99.1.3
   Co2 + dihydrosirohydrochlorin => cobalt-precorrin-2 + 3 H  (cytoplasm)
   Genes: Mbar_A0344 or Mbar_A2400

67. precorrin 2 C20 methyltransferase (CPC2MT), EC 2.1.1.151
   S-Adenosyl-L-methionine + cobalt-precorrin-2 => S-Adenosyl-L-homocysteine + cobalt-precorrin-3 + H  (cytoplasm)
   Genes: Mbar_A0626

68. precorrin 3B C17 methyltransferase (CPC3MT), EC 2.1.1.131
   S-Adenosyl-L-methionine + cobalt-precorrin-3 => S-Adenosyl-L-homocysteine + cobalt-precorrin-4  (cytoplasm)
   Genes: Mbar_A0629

69. precorrin 4 C11 methyltransferase (CPC4MT), EC 2.1.1.133
   S-Adenosyl-L-methionine + cobalt-precorrin-4 => S-Adenosyl-L-homocysteine + cobalt-precorrin-5 + H  (cytoplasm)
   Genes: Mbar_A0627

70. precorrin 5 C1 methyltransferase (CPC5MT), EC 2.1.1.-
   S-Adenosyl-L-methionine + cobalt-precorrin-5 + H2O => Acetaldehyde + S-Adenosyl-L-homocysteine + cobalt-precorrin-6 + 2 H  (cytoplasm)
   Genes: Mbar_A1493

71. isopentenyl diphosphate isomerase type3 (IPDDI3y)
   coenzyme-ferredoxin-420-2-oxidized + 2 H + Isopentenyl-diphosphate + Nicotinamide-adenine-dinucleotide-phosphate--reduced => Dimethylallyl-diphosphate + coenzyme-ferredoxin-420-2-reduced + Nicotinamide-adenine-dinucleotide-phosphate  (cytoplasm)
   Genes: Mbar_A1419

72. 5 10 methylenetetrahydrofolatereductase NADPH (MTHFR3), EC 1.5.1.20
   H + 5-10-Methylenetetrahydrofolate + Nicotinamide-adenine-dinucleotide-phosphate--reduced => 5-Methyltetrahydrofolate + Nicotinamide-adenine-dinucleotide-phosphate  (cytoplasm)
   Genes: Mbar_A2312

73. dihydropteroate synthase (DHPS2), EC 2.5.1.15
   4-Aminobenzoate + 6-hydroxymethyl-dihydropterin-pyrophosphate + H => Dihydropteroate + Diphosphate  (cytoplasm)
   Genes: Mbar_A2459 or Mbar_A2314

74. threonine phosphate synthase (THRPS)
   ATP + L-Threonine => ADP + H + L-Threonine-O-3-phosphate  (cytoplasm)

75. threonine phosphate decarboxylase (THRPD)
   H + L-Threonine-O-3-phosphate => D-1-Aminopropan-2-ol-O-phosphate + CO2  (cytoplasm)
   Genes: Mbar_A3453

76. 2-amino-5-formylamino-6-ribosylamino-4-(3H)-pyrimidinone 5'-monophosphate hydrolase (FAPH)
   H2O + 2-amino-5-formylamino-6-ribosylamino-4(3H)-pyrimidinone 50-monophosphate => 2-5-Diamino-6-hydroxy-4-5-phosphoribosylamino-pyrimidine + Formate + H  (cytoplasm)

77. thiamine phosphate kinase (TMPKr)
   ATP + Thiamin-monophosphate <=> ADP + Thiamine-diphosphate  (cytoplasm)
   Genes: Mbar_A0131 or Mbar_A1035

78. Thiamin diphosphate phosphohydrolase (TDP), EC 3.6.1, 3.6.1.-, 3.6.1.15
   H2O + Thiamine-diphosphate => H + Phosphate + Thiamin-monophosphate  (cytoplasm)
   Genes: Mbar_A0278

79. 5-hydroxybenzimidazolylcobamide oxidation (5HBCOX)
   2 H + 2 5-Hydroxybenzimidazolylcob(I)amide reduced coblat => H2 + 2 5-Hydroxybenzimidazolylcob(I)amide  (cytoplasm)

80. 5-hydroxybenzimidazolylcobamide reduction (5HBCR)
   ATP + ferredoxin-reduced-24Fe-4S + H2O + 5-Hydroxybenzimidazolylcob(I)amide => ADP + ferredoxin-oxidized-24Fe-4S + H + Phosphate + 5-Hydroxybenzimidazolylcob(I)amide reduced coblat  (cytoplasm)
   Genes: Mbar_A0672 or Mbar_A0840 or Mbar_A1055 or Mbar_A3583

Genes: Mbar_A3457, Mbar_A1192, Mbar_A3454, Mbar_A3191, Mbar_A3636, Mbar_A3456, Mbar_A0508, Mbar_A0626, Mbar_A0629, Mbar_A0627, Mbar_A1493, Mbar_A0625, Mbar_A1492, Mbar_A0630, Mbar_A1365, Mbar_A0348, Mbar_A1187, Mbar_A2158, Mbar_A1524, Mbar_A2459, Mbar_A2314, Mbar_A3415, Mbar_A3416, Mbar_A3417, Mbar_A0489, Mbar_A1048, Mbar_A0752, Mbar_A1776, Mbar_A1464, Mbar_A0855, Mbar_A2311, Mbar_A1462, Mbar_A1465, Mbar_A1419, Mbar_A1631, Mbar_A1748, Mbar_A2315, Mbar_A2312, Mbar_A2191, Mbar_A3022, Mbar_A0256, Mbar_A1304, Mbar_A1867, Mbar_A1463, Mbar_A1865, Mbar_A2081, Mbar_A2082, Mbar_A3455, Mbar_A0344, Mbar_A2400, Mbar_A3453, Mbar_A0131, Mbar_A1035, Mbar_A1791, Mbar_A1792, Mbar_A0503, Mbar_A1620, Mbar_A2542, Mbar_A0672, Mbar_A0840, Mbar_A1055, Mbar_A3583, Mbar_A1866, Mbar_A2829, Mbar_A0278